O-Antigen nucleotide sugar biosynthesis - Stenotrophomonas sp. SBJS02
KEGG pathway stej00541
Organism: Stenotrophomonas sp. SBJS02 (Prokaryotes > Bacteria > other Gammaproteobacteria > Stenotrophomonas)
The steps and any description are KEGG's general ones. This genome's genes are matched to them by orthology.
Class: Metabolism > Glycan biosynthesis and metabolism

[dTDP-L-Rha biosynthesis, Glc-1P => dTDP-L-Rha (module M00793, complete in this genome)]
(1) D-Glucose 1-phosphate => dTDP-glucose. dTTP + D-Glucose 1-phosphate <=> Diphosphate + dTDP-glucose (R02328, EC 2.7.7.24). Catalysed by glucose-1-phosphate thymidylyltransferase: rfbA (FQS62_002815).
(2) dTDP-glucose => dTDP-4-oxo-6-deoxy-D-glucose. dTDP-glucose <=> dTDP-4-oxo-6-deoxy-D-glucose + H2O (R06513, EC 4.2.1.46). Catalysed by dTDP-glucose 4,6-dehydratase: rfbB (FQS62_002810).
(3) dTDP-4-oxo-6-deoxy-D-glucose <=> dTDP-4-dehydro-beta-L-rhamnose (R06514, EC 5.1.3.13). Catalysed by dTDP-4-dehydrorhamnose 3,5-epimerase: rfbC (FQS62_002820).
(4) dTDP-4-dehydro-beta-L-rhamnose => dTDP-L-rhamnose. dTDP-L-rhamnose + NADP+ <=> dTDP-4-dehydro-beta-L-rhamnose + NADPH + H+ (R02777, EC 1.1.1.133). Catalysed by dTDP-4-dehydrorhamnose reductase: rfbD (FQS62_002825).

[CMP-KDO biosynthesis, ribulose-5P => CMP-KDO (module M00063, partly present)]
(1) D-Ribulose 5-phosphate <=> D-Arabinose 5-phosphate. D-Arabinose 5-phosphate <=> D-Ribulose 5-phosphate (R01530, EC 5.3.1.13). Catalysed by arabinose-5-phosphate isomerase: FQS62_005200.
(2) D-Arabinose 5-phosphate => 3-Deoxy-D-manno-octulosonate 8-phosphate. Reaction R03254. No gene is listed for this step.
(3) 3-Deoxy-D-manno-octulosonate 8-phosphate => 3-Deoxy-D-manno-octulosonate. 3-Deoxy-D-manno-octulosonate 8-phosphate + H2O <=> 3-Deoxy-D-manno-octulosonate + Orthophosphate (R03350, EC 3.1.3.45). Catalysed by 3-deoxy-D-manno-octulosonate 8-phosphate phosphatase (KDO 8-P phosphatase): FQS62_005195.
(4) 3-Deoxy-D-manno-octulosonate => CMP-3-deoxy-D-manno-octulosonate. CTP + 3-Deoxy-D-manno-octulosonate <=> Diphosphate + CMP-3-deoxy-D-manno-octulosonate (R03351, EC 2.7.7.38). Catalysed by 3-deoxy-manno-octulosonate cytidylyltransferase (CMP-KDO synthetase): kdsB (FQS62_007930).

[UDP-GalNAcA biosynthesis, UDP-GlcNAc => UDP-GalNAcA (module M01036, partly present)]
(1) UDP-N-acetyl-alpha-D-glucosamine => UDP-N-acetyl-2-amino-2-deoxy-D-glucuronate. UDP-N-acetyl-alpha-D-glucosamine + 2 NAD+ + H2O <=> UDP-N-acetyl-2-amino-2-deoxy-D-glucuronate + 2 NADH + 2 H+ (R00421, EC 1.1.1.136). Catalysed by UDP-N-acetyl-D-glucosamine/UDP-N-acetyl-D-galactosamine dehydrogenase: FQS62_008130.
(2) UDP-N-acetyl-2-amino-2-deoxy-D-glucuronate <=> UDP-N-acetyl-D-galactosaminuronic acid. Reaction R08706. No gene is listed for this step.
(3) From the substrate of step 1: UDP-N-acetyl-alpha-D-glucosamine => UDP-N-acetyl-D-galactosamine. Reaction R00418. No gene is listed for this step.
(4) UDP-N-acetyl-D-galactosamine => UDP-N-acetyl-D-galactosaminuronic acid. UDP-N-acetyl-D-galactosamine + 2 NAD+ + H2O <=> UDP-N-acetyl-D-galactosaminuronic acid + 2 NADH + 2 H+ (R06894, EC 1.1.1.-). Catalysed by UDP-N-acetyl-D-glucosamine/UDP-N-acetyl-D-galactosamine dehydrogenase: FQS62_008130.

[Further reactions]
* UDP-N-acetyl-alpha-D-glucosamine <=> UDP-N-acetyl-D-mannosamine (R00420, EC 5.1.3.14). Catalysed by UDP-N-acetylglucosamine 2-epimerase (non-hydrolysing): wecB (FQS62_003085).
* D-Mannose 1-phosphate <=> GDP-mannose. GTP + D-Mannose 1-phosphate <=> Diphosphate + GDP-mannose (R00885, EC 2.7.7.13). Catalysed by mannose-1-phosphate guanylyltransferase / mannose-6-phosphate isomerase: FQS62_002835.
* D-Glucose 1-phosphate <=> UDP-glucose. UTP + D-Glucose 1-phosphate <=> Diphosphate + UDP-glucose (R00289, EC 2.7.7.9). Catalysed by UTP--glucose-1-phosphate uridylyltransferase: galU (FQS62_009345).

[Modules complete in this genome]
* dTDP-L-Rha biosynthesis, Glc-1P => dTDP-L-Rha (M00793)
